One subsystem of output_orthofinder_from_CFT073 (PaulineGHG/aucomana), a genome-scale metabolic model of an organism or community that the file does not name: 6 reactions and 5 genes.

- NAD+ + H2O => AMP + β-nicotinamide D-ribonucleotide + 2 H+ in the cytosol. NADH pyrophosphatase, encoded by SF4068.
- H2O + nicotinamide => ammonium + nicotinate in the cytosol. Pyrazinamidase/nicotinamidase, encoded by SF1455.
- nicotinate + ATP + 5-phospho-α-D-ribose 1-diphosphate + H2O => β-nicotinate D-ribonucleotide + diphosphate + ADP + phosphate in the cytosol. Nicotinate phosphoribosyltransferase, encoded by SF0928.
- β-nicotinate D-ribonucleotide + ATP + H+ => nicotinate adenine dinucleotide + diphosphate in the cytosol. Nicotinate-nucleotide adenylyltransferase, encoded by SF0642.
- ATP + L-glutamine + nicotinate adenine dinucleotide + H2O => H+ + L-glutamate + AMP + diphosphate + NAD+ in the cytosol. NH(3)-dependent NAD(+) synthetase, encoded by SF1486.
- nicotinate adenine dinucleotide + ammonium + ATP => H+ + AMP + diphosphate + NAD+ in the cytosol. NH(3)-dependent NAD(+) synthetase, encoded by SF1486.

Genes: SF1486, SF4068, SF0642, SF1455, SF0928

Subsystem: NAD salvage pathway I (PNC VI cycle)